Butanoate metabolism - Pseudomonas chlororaphis PCL1606
KEGG pathway pcz00650
Organism: Pseudomonas chlororaphis PCL1606 (Prokaryotes > Bacteria > other Gammaproteobacteria > Pseudomonas)
Derived from the reference map by orthology, which does not show that the pathway is active here.
Only part of this genome's gene assignments is listed here.
Class: Metabolism > Carbohydrate metabolism

GABA (gamma-Aminobutyrate) shunt (module M00027, partly present)
(1) L-Glutamate => 4-Aminobutanoate. Reaction R00261.
(2) 4-Aminobutanoate <=> Succinate semialdehyde. 4-Aminobutanoate + 2-Oxoglutarate <=> Succinate semialdehyde + L-Glutamate (R01648, EC 2.6.1.19). Catalysed by 4-aminobutyrate aminotransferase / (S)-3-amino-2-methylpropionate transaminase / 5-aminovalerate transaminase: PCL1606_13660; 5-aminovalerate/4-aminobutyrate aminotransferase: PCL1606_58860.
(3) Succinate semialdehyde => Succinate. Succinate semialdehyde + NAD+ + H2O <=> Succinate + NADH + H+ (R00713, EC 1.2.1.16, 1.2.1.24). Catalysed by succinate-semialdehyde dehydrogenase / glutarate-semialdehyde dehydrogenase: PCL1606_37280, PCL1606_58870; succinate-semialdehyde dehydrogenase: PCL1606_29270. Alternatively: Succinate semialdehyde + NADP+ + H2O <=> Succinate + NADPH + H+ (R00714, EC 1.2.1.16, 1.2.1.79). Catalysed by succinate-semialdehyde dehydrogenase / glutarate-semialdehyde dehydrogenase: PCL1606_37280, PCL1606_58870; succinate-semialdehyde dehydrogenase: PCL1606_29270.

Ketone body biosynthesis, acetyl-CoA => acetoacetate/3-hydroxybutyrate/acetone (module M00088, partly present)
(1) Acetyl-CoA <=> Acetoacetyl-CoA. 2 Acetyl-CoA <=> CoA + Acetoacetyl-CoA (R00238, EC 2.3.1.9). Catalysed by acetyl-CoA C-acetyltransferase: PCL1606_09860, PCL1606_25850, PCL1606_29660, PCL1606_30920, PCL1606_38370, PCL1606_42000, PCL1606_53850.
(2) Acetoacetyl-CoA + Acetyl-CoA => (S)-3-Hydroxy-3-methylglutaryl-CoA. Reaction R01978.
(3) (S)-3-Hydroxy-3-methylglutaryl-CoA => Acetoacetate + Acetyl-CoA. (S)-3-Hydroxy-3-methylglutaryl-CoA <=> Acetyl-CoA + Acetoacetate (R01360, EC 4.1.3.4). Catalysed by hydroxymethylglutaryl-CoA lyase: PCL1606_23150.
(4) Acetoacetate <=> (R)-3-Hydroxybutanoate. (R)-3-Hydroxybutanoate + NAD+ <=> Acetoacetate + NADH + H+ (R01361, EC 1.1.1.30). Catalysed by 3-hydroxybutyrate dehydrogenase: PCL1606_25070.
(5) From the product of step 3: Acetoacetate => Acetone. Reaction R01366.

Further reactions
  Acetoacetate <=> Acetoacetyl-CoA. Succinyl-CoA + Acetoacetate <=> Succinate + Acetoacetyl-CoA (R00410, EC 2.8.3.5). Catalysed by 3-oxoacid CoA-transferase subunit A: PCL1606_38350, PCL1606_47480; 3-oxoacid CoA-transferase subunit B: PCL1606_38360, PCL1606_47470.
  Acetoacetate => Acetoacetyl-CoA. ATP + Acetoacetate + CoA <=> AMP + Diphosphate + Acetoacetyl-CoA (R01357, EC 6.2.1.16). Catalysed by acetoacetyl-CoA synthetase: PCL1606_25060.
  Succinate <=> Fumarate. Quinone + Succinate <=> Hydroquinone + Fumarate (R02164, EC 1.3.5.1). Catalysed by succinate dehydrogenase flavoprotein subunit: PCL1606_43810; succinate dehydrogenase iron-sulfur subunit: PCL1606_43800; succinate dehydrogenase cytochrome b subunit: PCL1606_43830.
  Pyruvate => (S)-2-Acetolactate. (S)-2-Acetolactate + CO2 <=> 2 Pyruvate (R00226, EC 2.2.1.6). Catalysed by acetolactate synthase I/II/III large subunit: PCL1606_10160, PCL1606_14430; acetolactate synthase I/III small subunit: PCL1606_10170.
  (R)-Acetoin <=> (R,R)-Butane-2,3-diol. (R,R)-Butane-2,3-diol + NAD+ <=> (R)-Acetoin + NADH + H+ (R02946, EC 1.1.1.4). Catalysed by (R,R)-butanediol dehydrogenase / meso-butanediol dehydrogenase / diacetyl reductase: PCL1606_27090.
  Diacetyl => (R)-Acetoin. (R)-Acetoin + NAD+ <=> Diacetyl + NADH + H+ (R02855, EC 1.1.1.303). Catalysed by (R,R)-butanediol dehydrogenase / meso-butanediol dehydrogenase / diacetyl reductase: PCL1606_27090.
  Butanoyl-CoA => Crotonoyl-CoA. Butanoyl-CoA + FAD <=> FADH2 + Crotonoyl-CoA (R01175, EC 1.3.8.1). Catalysed by butyryl-CoA dehydrogenase: PCL1606_30910.
  Crotonoyl-CoA => Butanoyl-CoA. Butanoyl-CoA + NAD+ <=> Crotonoyl-CoA + NADH + H+ (R01171, EC 1.3.1.44). Catalysed by enoyl-[acyl-carrier protein] reductase / trans-2-enoyl-CoA reductase (NAD+): PCL1606_34310.
  Crotonoyl-CoA <=> (S)-3-Hydroxybutanoyl-CoA. (S)-3-Hydroxybutanoyl-CoA <=> Crotonoyl-CoA + H2O (R03026, EC 4.2.1.17). Catalysed by enoyl-CoA hydratase: PCL1606_30900, PCL1606_31540, PCL1606_57070; 3-hydroxyacyl-CoA dehydrogenase / enoyl-CoA hydratase / 3-hydroxybutyryl-CoA epimerase: PCL1606_41990; 3-hydroxyacyl-CoA dehydrogenase / enoyl-CoA hydratase / 3-hydroxybutyryl-CoA epimerase / enoyl-CoA isomerase: PCL1606_40950.
  (S)-3-Hydroxybutanoyl-CoA <=> Acetoacetyl-CoA. (S)-3-Hydroxybutanoyl-CoA + NAD+ <=> Acetoacetyl-CoA + NADH + H+ (R01975, EC 1.1.1.35). Catalysed by 3-hydroxyacyl-CoA dehydrogenase / enoyl-CoA hydratase / 3-hydroxybutyryl-CoA epimerase: PCL1606_41990; 3-hydroxyacyl-CoA dehydrogenase / enoyl-CoA hydratase / 3-hydroxybutyryl-CoA epimerase / enoyl-CoA isomerase: PCL1606_40950.
  (S)-3-Hydroxybutanoyl-CoA <=> Acetoacetyl-CoA. (S)-3-Hydroxybutanoyl-CoA + NADP+ <=> Acetoacetyl-CoA + NADPH + H+ (R01976, EC 1.1.1.157). Catalysed by 3-hydroxybutyryl-CoA dehydrogenase: PCL1606_31560, PCL1606_39260, PCL1606_57060.
  (S)-3-Hydroxybutanoyl-CoA <=> (R)-3-Hydroxybutanoyl-CoA (R03276, EC 5.1.2.3). Catalysed by 3-hydroxyacyl-CoA dehydrogenase / enoyl-CoA hydratase / 3-hydroxybutyryl-CoA epimerase: PCL1606_41990; 3-hydroxyacyl-CoA dehydrogenase / enoyl-CoA hydratase / 3-hydroxybutyryl-CoA epimerase / enoyl-CoA isomerase: PCL1606_40950.
  (R)-3-Hydroxybutanoyl-CoA <=> Crotonoyl-CoA. (R)-3-Hydroxybutanoyl-CoA <=> Crotonoyl-CoA + H2O (R03027, EC 4.2.1.55). Catalysed by 3-hydroxybutyryl-CoA dehydratase: PCL1606_15790.
  (R)-3-Hydroxybutanoyl-CoA <=> Poly-beta-hydroxybutyrate. n (R)-3-Hydroxybutanoyl-CoA <=> Poly-beta-hydroxybutyrate + n CoA (R04254, EC 2.3.1.304). Catalysed by poly[(R)-3-hydroxyalkanoate] polymerase subunit PhaC: PCL1606_56510, PCL1606_56530.
  Maleic acid <=> Fumarate (R01087, EC 5.2.1.1). Catalysed by maleate isomerase: PCL1606_46840.
  2-Hydroxyglutarate <=> 2-Hydroxyglutaryl-CoA. Acetyl-CoA + 2-Hydroxyglutarate <=> Acetate + 2-Hydroxyglutaryl-CoA (R04000, EC 2.8.3.12). Catalysed by glutaconate CoA-transferase, subunit A: PCL1606_47640; glutaconate CoA-transferase, subunit B: PCL1606_47630.
  Succinyl-CoA <=> Succinate. Succinyl-CoA + Acetate <=> Acetyl-CoA + Succinate (R10343, EC 2.8.3.18). Catalysed by succinyl-CoA:acetate CoA-transferase: PCL1606_59640.
  meso-2,3-Butanediol <=> (S)-Acetoin. meso-2,3-Butanediol + NAD+ <=> (S)-Acetoin + NADH + H+ (R10504, EC 1.1.1.-). Catalysed by (R,R)-butanediol dehydrogenase / meso-butanediol dehydrogenase / diacetyl reductase: PCL1606_27090.
